One subsystem of 1352.8996 (emmamglass/PATHGENN), a genome-scale metabolic model of Enterococcus faecium: 14 reactions and 13 genes.
The model file names no subsystems; reactions are grouped by the subsystem or pathway that their identifiers have in BiGG, VMH, KEGG or MetaCyc, so a group may be only a fragment of its pathway.
The model names genes by KEGG entries, such as efc:EFAU004_01774. These are probably homologs, not this organism's own genes.

1. Glycerophosphodiester phosphodiesterase (Glycerophosphoethanolamine), EC 3.1.4.2, 3.1.4.46
   Glycerophosphoethanolamine + H2O -> Glycerol-3-phosphate + Aminoethanol + H+  (cytosol)
   Genes: efc:EFAU004_01774 or efc:EFAU004_02190

2. CDPdiacylglycerol:sn-glycerol-3-phosphate 3-phosphatidyltransferase, EC 2.7.8.5
   CDP-diacylglycerol + Glycerol-3-phosphate <-> CMP + Phosphatidylglycerophosphate + H+  (cytosol)
   Genes: efc:EFAU004_02644

3. Phosphatidylglycerophosphate phosphohydrolase, EC 3.1.3.27
   H2O + Phosphatidylglycerophosphate <-> Phosphate + Phosphatidylglycerol  (cytosol)
   Genes: bcl:ABC3193

4. cardiolipin synthase, EC 2.7.8.-
   2 Phosphatidylglycerol <-> Cardiolipin + Glycerol  (cytosol)
   Genes: efc:EFAU004_01243 or efau:EFAU085_02060

5. Cdp-Diacylglycerol:Phosphatidylglycerol 3-Phosphatidyltransferase, EC 2.7.8.-
   CDP-diacylglycerol + Phosphatidylglycerol <-> Cardiolipin + CMP + H+  (cytosol)
   Genes: efc:EFAU004_00382

6. 1.1.1.8-RXN, EC 1.1.1.94
   NAD + Glycerol-3-phosphate <-> NADH + H+ + Glycerone-phosphate  (cytosol)
   Genes: efc:EFAU004_02022 or efc:EFAU004_02253

7. Glycerol-3-Phosphate Dehydrogenase (Nad(P)+)-(Nadp), EC 1.1.1.94
   NADP + Glycerol-3-phosphate <-> NADPH + H+ + Glycerone-phosphate  (cytosol)
   Genes: efc:EFAU004_02022 or efc:EFAU004_02253

8. Glycerol-3-Phosphate Oxidase, EC 1.1.3.21
   O2 + Glycerol-3-phosphate -> H2O2 + Glycerone-phosphate  (cytosol)
   Genes: efc:EFAU004_00378

9. CTP:sn-glycerol-3-phosphate cytidylyltransferase, EC 2.7.7.39
   CTP + Glycerol-3-phosphate <-> PPi + CDPglycerol  (cytosol)

10. Phosphatidylethanolamine phosphatidohydrolase, EC 3.1.4.4
   H2O + Phosphatidylethanolamine <-> H+ + Aminoethanol + 1,2-diacyl-sn-glycerol 3-phosphate  (cytosol)
   Genes: hsz:ACP92_12375

11. Phosphatidylcholine phosphatidohydrolase, EC 3.1.4.4
   Lecithin + H2O <-> H+ + Choline + 1,2-diacyl-sn-glycerol 3-phosphate  (cytosol)
   Genes: hsz:ACP92_12375

12. CTP:phosphatidate cytidyltransferase, EC 2.7.7.41
   CTP + 1,2-diacyl-sn-glycerol 3-phosphate <-> PPi + CDP-diacylglycerol  (cytosol)
   Genes: efc:EFAU004_01723

13. Sn-Glycero-3-Phosphocholine Glycerophosphohydrolase, EC 3.1.4.2, 3.1.4.46
   Glycerophosphocholine + H2O -> Choline + H+ + Glycerol-3-phosphate  (cytosol)
   Genes: efc:EFAU004_01774 or efc:EFAU004_02190

14. Phsophatidyl-L-serine carboxy-lyase, EC 4.1.1.65
   ps_BS + H+ <-> Phosphatidylethanolamine + CO2  (cytosol)
   Genes: tts:Ththe16_1193

Genes: efc:EFAU004_01774, efc:EFAU004_02190, efc:EFAU004_02644, efc:EFAU004_02022, efc:EFAU004_02253, efc:EFAU004_01243, efau:EFAU085_02060, tts:Ththe16_1193, efc:EFAU004_00382, bcl:ABC3193, hsz:ACP92_12375, efc:EFAU004_00378, efc:EFAU004_01723

Subsystem: Glycerophospholipid metabolism